Lysine metabolism in an organism or community that the file does not name
Subsystem of SRR9275340.asm1 (Gibbons-Lab/2021_microbiome_course_data), a genome-scale metabolic model of an organism or community that the file does not name. It holds 4 reactions and 3 genes.
The model file names no subsystems; reactions are grouped by the subsystem or pathway that their identifiers have in BiGG, VMH, KEGG or MetaCyc, so a group may be only a fragment of its pathway.

1. L-aminoadipate-semialdehyde dehydrogenase (NADH) (AASAD3), EC 1.2.1.31
   L 2 Aminoadipate 6 semialdehyde + H2O + NAD+ => L 2 Aminoadipate + 2 H+ + NADH  (cytosol)

2. 2 aminoadipate transaminase (AATA), EC 2.6.1.39
   2 Oxoadipate + L-Glutamate <=> L 2 Aminoadipate + 2-Oxoglutarate  (cytosol)
   Genes: k141_50_53 or k141_51_12

3. Glutaryl-CoA synthetase (GLCOAS), EC 6.2.1.6
   ATP + CoA + Glutarate => ADP + Glutaryl-CoA mitochondria + Phosphate  (cytosol)
   Genes: k141_72_19

4. Glutaryl CoAdihydrolipoamide S succinyltransferase (GLCOASYNT), EC 2.3.1.61
   S-Glutaryldihydrolipoamide + CoA <=> Dihydrolipoamide + Glutaryl-CoA mitochondria  (cytosol)

Genes: k141_50_53, k141_51_12, k141_72_19